KBase model GCF_001578205.1: genome-scale metabolic model of Bacillus pumilus

The model has 1351 reactions, 1174 metabolites and 917 genes. Metabolites by compartment: cytosol 1059, extracellular space 115.
The model file names no subsystems; reactions are grouped by the subsystem or pathway that their identifiers have in BiGG, VMH, KEGG or MetaCyc, so a group may be only a fragment of its pathway.

Subsystems (reactions, genes):
- Reactions with no subsystem: 276, 239
- Exchange and demand reactions: 117, 0
- Glycerophospholipid metabolism: 87, 12
- Transport: 81, 102
- Purine metabolism: 57, 42
- Pyrimidine metabolism: 54, 38
- Transport, Inner Membrane: 41, 65
- Fatty acid biosynthesis: 35, 26
- Arginine and proline metabolism: 27, 29
- Cysteine and methionine metabolism: 26, 26
- Glycine, serine and threonine metabolism: 26, 34
- Porphyrin and chlorophyll metabolism: 23, 15
- Valine, leucine and isoleucine degradation: 21, 16
- Glycolysis / Gluconeogenesis: 21, 33
- Phenylalanine, tyrosine and tryptophan biosynthesis: 19, 20
- Pentose phosphate pathway: 19, 19
- Fatty acid elongation: 17, 6
- Alanine, aspartate and glutamate metabolism: 16, 23
- Folate biosynthesis: 15, 14
- Glyoxylate and dicarboxylate metabolism: 15, 18
- Ubiquinone and other terpenoid-quinone biosynthesis: 15, 12
- Amino sugar and nucleotide sugar metabolism: 15, 16
- Pentose and glucuronate interconversions: 13, 13
- Terpenoid backbone biosynthesis: 13, 10
- Nicotinate and nicotinamide metabolism: 12, 13
- Propanoate metabolism: 12, 11
- Citrate cycle (TCA cycle): 11, 10
- Pantothenate and CoA biosynthesis: 11, 11
- Histidine metabolism: 11, 13
- Galactose metabolism: 10, 10
- Oxidative Phosphorylation: 9, 13
- Lysine biosynthesis: 9, 6
- Riboflavin metabolism: 9, 7
- Thiamine metabolism: 9, 10
- Valine, leucine and isoleucine biosynthesis: 9, 7
- One carbon pool by folate: 8, 7
- Peptidoglycan biosynthesis: 7, 4
- Pyruvate metabolism: 7, 7
- Vitamin B6 metabolism: 6, 7
- Butanoate metabolism: 6, 17
- beta-Alanine metabolism: 5, 8
- Inorganic Ion Transport and Metabolism: 5, 11
- Nitrogen metabolism: 5, 5
- Streptomycin biosynthesis: 5, 6
- Naphthalene degradation: 5, 4
- Starch and sucrose metabolism: 5, 7
- Cofactor and Prosthetic Group Biosynthesis: 4, 10
- Lysine degradation: 4, 6
- Methane metabolism: 4, 4
- Alternate Carbon Metabolism: 4, 9
- Glycerolipid metabolism: 4, 8
- Fatty Acid Degradation: 4, 7
- Transport, extracellular: 4, 4
- Fructose and mannose metabolism: 4, 5
- Carotenoid biosynthesis: 3, 1
- Phenylalanine metabolism: 3, 3
- Transport, Vacuolar: 3, 9
- Sulfur metabolism: 3, 3
- D-Alanine metabolism: 3, 3
- D-Glutamine and D-glutamate metabolism: 3, 3
- Benzoate degradation: 2, 3
- glycerol-3-phosphate to cytochrome bo oxidase electron transfer: 2, 1
- Taurine and hypotaurine metabolism: 2, 2
- Inositol phosphate metabolism: 2, 1
- Tryptophan metabolism: 2, 2
- Carbon fixation in photosynthetic organisms: 2, 2
- Aminobenzoate degradation: 2, 3
- superpathway of chorismate metabolism: 2, 1
- Citric Acid Cycle: 2, 3
- Glutathione metabolism: 2, 5
- Carbohydrates and related molecules: 2, 7
- adenosylcobalamin biosynthesis II (aerobic): 2, 1
- aerobic respiration I (cytochrome c): 2, 6
- long-chain fatty acid activation: 2, 9
- Valine, leucine, and isoleucine metabolism: 2, 1
- S-adenosyl-L-methionine cycle I: 1, 1
- (aminomethyl)phosphonate degradation: 1, 1
- Methionine Metabolism: 1, 1
- Cysteine Metabolism: 1, 2
- Amino acids and related molecules: 1, 1
- Polycyclic aromatic hydrocarbon degradation: 1, 1
- Purine and Pyrimidine Biosynthesis: 1, 2
- poly(ribitol phosphate) wall teichoic acid biosynthesis I (B. subtilis): 1, 1
- Cyanoamino acid metabolism: 1, 1
- glycerol degradation I: 1, 1
- Teichoic acid biosynthesis: 1, 2
- superpathway of phospholipid biosynthesis I (bacteria): 1, 2
- Peptidoglycan Metabolism: 1, 1
- 1,3-propanediol biosynthesis (engineered): 1, 1
- Lipoic acid metabolism: 1, 1
- superoxide radicals degradation: 1, 3
- Dioxin degradation: 1, 1
- rubber biosynthesis: 1, 1
- formaldehyde oxidation II (glutathione-dependent): 1, 1
- heterolactic fermentation: 1, 1
- ATP biosynthesis: 1, 6
- Biotin metabolism: 1, 1
- acetoin degradation: 1, 8
- ophiobolin F biosynthesis: 1, 2
- enterobacterial common antigen biosynthesis: 1, 1
- Quinone Biosynthesis: 1, 2
- L-methionine salvage from L-homocysteine: 1, 1
- pyruvate to cytochrome bo oxidase electron transfer: 1, 1
- Methionine and cysteine metabolism: 1, 1
- Synthesis and degradation of ketone bodies: 1, 1
- Carbon fixation pathways in prokaryotes: 1, 3
- superpathway of cytosolic glycolysis (plants), pyruvate dehydrogenase and TCA cycle: 1, 2
- Channel-type facilitator: 1, 2
- Styrene degradation: 1, 1
- Biosynthesis of siderophore group nonribosomal peptides: 1, 1
- Nucleotide Metabolism: 1, 1
- arsenic detoxification (mammals): 1, 2
- superpathway of histidine, purine, and pyrimidine biosynthesis: 1, 2
- Transport, Outer Membrane Porin: 1, 2
- sedoheptulose bisphosphate bypass: 1, 1
- pentose phosphate pathway (oxidative branch) I: 1, 1
- Transport, periplasmatic: 1, 9
- Fatty acid activation: 1, 9
- trehalose biosynthesis I: 1, 0
- Fatty acid synthesis: 1, 0
- L-lysine biosynthesis I: 1, 0

Biomass reaction GramPositiveBiomass auto biomass: 41.2914 ATP + 0.00793966 NAD + 0.00793966 NADP + 0.00793966 CoA + 0.00793966 FAD + 0.00793966 Pyridoxal phosphate + 0.00793966 S-Adenosyl-L-methionine + 0.261005 L-Glutamate + 0.00793966 Heme + 0.00793966 Mn2+ + 0.409331 Glycine + 0.00793966 Zn2+ + 0.267561 L-Alanine + 0.0424026 GTP + 0.323695 L-Lysine + 0.148326 L-Aspartate + 0.00793966 GSH + 0.00793966 Sulfate + 0.193398 L-Arginine + 0.0261242 CTP + 0.261005 L-Glutamine + 0.216753 L-Serine + 0.00793966 TPP + 0.00793966 Cu2+ + 0.113498 L-Methionine + 0.0282247 UTP + 0.00793966 Ca2+ + 0.0544956 L-Tryptophan + 0.176189 L-Phenylalanine + 41.257 H+ + 0.11104 L-Tyrosine + 0.056954 L-Cysteine + 0.00793966 Tetrahydrofolate + 0.00793966 Cl- + 0.34746 L-Leucine + 0.0157492 dATP + 0.00793966 Putrescine + 0.0819482 L-Histidine + 0.161028 L-Proline + 0.148326 L-Asparagine + 0.00793966 Co2+ + 0.307716 L-Valine + 0.186842 L-Threonine + 0.00793966 Calomide + 0.00793966 10-Formyltetrahydrofolate + 0.00793966 K+ + 0.00793966 Riboflavin + 0.0111266 dGTP + 0.00793966 Mg + 0.00793966 Spermidine + 0.270429 L-Isoleucine + 0.00793966 5-Methyltetrahydrofolate + 0.0111266 dCTP + 0.0157492 TTP + 0.00793966 Siroheme + 0.00180606 Bactoprenyl diphosphate + 0.00793966 Fe2+ + 0.00793966 fe3 + 0.00180606 tcam + 0.00793966 ACP + 0.00793966 2-Demethylmenaquinone 8 + 0.00793966 Menaquinone 8 + 0.00858713 phosphatidylethanolamine dioctadecanoyl + 0.00858713 Phosphatidylglycerol dioctadecanoyl + 0.00793966 Ubiquinone-8 + 0.00180606 Peptidoglycan polymer (n subunits) + 0.00180606 glycerol teichoic acid (n=45), linked, unsubstituted + 0.00180606 glycerol teichoic acid (n=45), linked, D-ala substituted + 0.00180606 glycerol teichoic acid (n=45), linked, glucose substituted + 0.00858713 Diisoheptadecanoylphosphatidylethanolamine + 0.00858713 Dianteisoheptadecanoylphosphatidylethanolamine + 0.00858713 Diisoheptadecanoylphosphatidylglycerol + 0.00858713 Dianteisoheptadecanoylphosphatidylglycerol + 0.00180606 Stearoyllipoteichoic acid (n=24), linked, unsubstituted + 0.00180606 Isoheptadecanoyllipoteichoic acid (n=24), linked, unsubstituted + 0.00180606 Anteisoheptadecanoyllipoteichoic acid (n=24), linked, unsubstituted + 0.00180606 Stearoyllipoteichoic acid (n=24), linked, glucose substituted + 0.00180606 Isoheptadecanoyllipoteichoic acid (n=24), linked, glucose substituted + 0.00180606 Anteisoheptadecanoyllipoteichoic acid (n=24), linked, glucose substituted + 0.00180606 Stearoyllipoteichoic acid (n=24), linked, N-acetyl-D-glucosamine + 0.00180606 Isoheptadecanoyllipoteichoic acid (n=24), linked, N-acetyl-D-glucosamine + 0.00180606 Anteisoheptadecanoyllipoteichoic acid (n=24), linked, N-acetyl-D-glucosamine + 0.00180606 Stearoyllipoteichoic acid (n=24), linked, D-alanine substituted + 0.00180606 Isoheptadecanoyllipoteichoic acid (n=24), linked, D-alanine substituted + 0.00180606 Anteisoheptadecanoyllipoteichoic acid (n=24), linked, D-alanine substituted + 0.00858713 Stearoylcardiolipin (B. subtilis) + 0.00858713 Isoheptadecanoylcardiolipin (B. subtilis) + 0.00858713 Anteisoheptadecanoylcardiolipin (B. subtilis) + Protein biosynthesis + DNA replication + RNA transcription => 45.354 H2O + 41.257 ADP + 41.2491 Phosphate + 0.184898 PPi + 0.00793966 Dimethylbenzimidazole + 0.00793966 Cobinamide + Biomass + 0.00793966 apo-ACP + 0.00722423 Peptidoglycan polymer (n-1 subunits)